A KEGG organism pathway
Organism: Dermatophilus congolensis (Prokaryotes > Bacteria > Actinomycetota > Dermatophilus) (part 3 of 5)
Derived from the reference map by orthology, which does not show that the pathway is active here.

Reaction sequence 42 (genes listed for only part of it)
Step 6: New starting compound: Dimethylbenzimidazole <=> N1-(5-Phospho-alpha-D-ribosyl)-5,6-dimethylbenzimidazole. Reaction R04148. No gene is listed for this step.
Step 7: N1-(5-Phospho-alpha-D-ribosyl)-5,6-dimethylbenzimidazole <=> alpha-Ribazole. N1-(5-Phospho-alpha-D-ribosyl)-5,6-dimethylbenzimidazole + H2O <=> alpha-Ribazole + Orthophosphate (R04594, EC 3.1.3.73). Catalysed by alpha-ribazole phosphatase: SAMEA4475696_1562.
Step 8: Adenosine-GDP-cobinamide + alpha-Ribazole <=> Cobamide coenzyme. Cobamide coenzyme + GMP <=> Adenosine-GDP-cobinamide + alpha-Ribazole (R05223, EC 2.7.8.26). Catalysed by adenosylcobinamide-GDP ribazoletransferase: SAMEA4475696_1829.

Reaction sequence 43 (genes listed for only part of it)
Step 1: GTP <=> 2,5-Diamino-6-(5-phospho-D-ribosylamino)pyrimidin-4(3H)-one. GTP + 4 H2O <=> Formate + 2,5-Diamino-6-(5-phospho-D-ribosylamino)pyrimidin-4(3H)-one + 2 Orthophosphate (R00425, EC 3.5.4.25). Catalysed by 3,4-dihydroxy 2-butanone 4-phosphate synthase / GTP cyclohydrolase II: ribBA (SAMEA4475696_1279).
Step 2: 2,5-Diamino-6-(5-phospho-D-ribosylamino)pyrimidin-4(3H)-one <=> 5-Amino-6-(5'-phosphoribosylamino)uracil. 2,5-Diamino-6-(5-phospho-D-ribosylamino)pyrimidin-4(3H)-one + H2O <=> 5-Amino-6-(5'-phosphoribosylamino)uracil + Ammonia (R03459, EC 3.5.4.26). Catalysed by diaminohydroxyphosphoribosylaminopyrimidine deaminase / 5-amino-6-(5-phosphoribosylamino)uracil reductase: ribD (SAMEA4475696_1277).
Step 3: 5-Amino-6-(5'-phosphoribosylamino)uracil <=> 5-Amino-6-(5'-phospho-D-ribitylamino)uracil. 5-Amino-6-(5'-phospho-D-ribitylamino)uracil + NADP+ <=> 5-Amino-6-(5'-phosphoribosylamino)uracil + NADPH + H+ (R03458, EC 1.1.1.193). Catalysed by diaminohydroxyphosphoribosylaminopyrimidine deaminase / 5-amino-6-(5-phosphoribosylamino)uracil reductase: ribD.
Step 4: 5-Amino-6-(5'-phospho-D-ribitylamino)uracil <=> 5-Amino-6-(1-D-ribitylamino)uracil. Reaction R07280. No gene is listed for this step.
Step 5: New starting compound: D-Ribulose 5-phosphate <=> L-3,4-Dihydroxybutan-2-one 4-phosphate. D-Ribulose 5-phosphate <=> L-3,4-Dihydroxybutan-2-one 4-phosphate + Formate (R07281, EC 4.1.99.12). Catalysed by 3,4-dihydroxy 2-butanone 4-phosphate synthase / GTP cyclohydrolase II: ribBA.
Step 6: 5-Amino-6-(1-D-ribitylamino)uracil + L-3,4-Dihydroxybutan-2-one 4-phosphate <=> 6,7-Dimethyl-8-(D-ribityl)lumazine. 5-Amino-6-(1-D-ribitylamino)uracil + L-3,4-Dihydroxybutan-2-one 4-phosphate <=> 6,7-Dimethyl-8-(D-ribityl)lumazine + 2 H2O + Orthophosphate (R04457, EC 2.5.1.78). Catalysed by 6,7-dimethyl-8-ribityllumazine synthase: ribH (SAMEA4475696_1280).
Step 7: 6,7-Dimethyl-8-(D-ribityl)lumazine <=> Riboflavin. 2 6,7-Dimethyl-8-(D-ribityl)lumazine <=> Riboflavin + 5-Amino-6-(1-D-ribitylamino)uracil (R00066, EC 2.5.1.9). Catalysed by riboflavin synthase: ribE (SAMEA4475696_1278).
Step 8: Riboflavin <=> FMN. ATP + Riboflavin <=> ADP + FMN (R00549, EC 2.7.1.26). Catalysed by riboflavin kinase / FMN adenylyltransferase: ribF (SAMEA4475696_1137).
Step 9: FMN <=> FAD. ATP + FMN <=> Diphosphate + FAD (R00161, EC 2.7.7.2). Catalysed by riboflavin kinase / FMN adenylyltransferase: ribF.

Reaction sequence 44 (genes listed for only part of it)
Step 1: Oxaloacetate <=> Phosphoenolpyruvate. GTP + Oxaloacetate <=> GDP + Phosphoenolpyruvate + CO2 (R00431, EC 4.1.1.32). Catalysed by phosphoenolpyruvate carboxykinase (GTP): pckG (SAMEA4475696_0476). Alternatively: ITP + Oxaloacetate <=> IDP + Phosphoenolpyruvate + CO2 (R00726, EC 4.1.1.32). Catalysed by phosphoenolpyruvate carboxykinase (GTP): pckG.
Step 2: Phosphoenolpyruvate <=> 2-Phospho-D-glycerate. Reaction R00658 (eno), as in step 9 of reaction sequence 4.
Step 3: 2-Phospho-D-glycerate <=> 3-Phospho-D-glycerate. Reaction R01518 (gpmA_1), as in step 8 of reaction sequence 4.
Step 4: 3-Phospho-D-glycerate <=> 3-Phospho-D-glyceroyl phosphate. Reaction R01512 (pgk), as in step 7 of reaction sequence 4.
Step 5: 3-Phospho-D-glyceroyl phosphate <=> D-Glyceraldehyde 3-phosphate. Reaction R01061 (gapA), as in step 6 of reaction sequence 4.
Step 6: D-Glyceraldehyde 3-phosphate <=> Glycerone phosphate. Reaction R01015 (tpiA), as in step 5 of reaction sequence 4.
Step 7: Glycerone phosphate + D-Glyceraldehyde 3-phosphate <=> D-Fructose 1,6-bisphosphate. Reaction R01068 (fba), as in step 4 of reaction sequence 4.
Step 8: D-Fructose 1,6-bisphosphate <=> D-Fructose 6-phosphate. Reaction R00762. No gene is listed for this step.

Reaction sequence 45 (genes listed for only part of it)
Step 1: Chorismate <=> Isochorismate (R01717, EC 5.4.4.2). Catalysed by menaquinone-specific isochorismate synthase: dhbC (SAMEA4475696_2135).
Step 2: Isochorismate <=> 2-Succinyl-5-enolpyruvyl-6-hydroxy-3-cyclohexene-1-carboxylate. Isochorismate + 2-Oxoglutarate <=> 2-Succinyl-5-enolpyruvyl-6-hydroxy-3-cyclohexene-1-carboxylate + CO2 (R08165, EC 2.2.1.9). Catalysed by 2-succinyl-5-enolpyruvyl-6-hydroxy-3-cyclohexene-1-carboxylate synthase: menD (SAMEA4475696_2136).
Step 3: 2-Succinyl-5-enolpyruvyl-6-hydroxy-3-cyclohexene-1-carboxylate <=> (1R,6R)-6-Hydroxy-2-succinylcyclohexa-2,4-diene-1-carboxylate. Reaction R08166. No gene is listed for this step.
Step 4: (1R,6R)-6-Hydroxy-2-succinylcyclohexa-2,4-diene-1-carboxylate <=> 2-Succinylbenzoate. 2-Succinylbenzoate + H2O <=> (1R,6R)-6-Hydroxy-2-succinylcyclohexa-2,4-diene-1-carboxylate (R04031, EC 4.2.1.113). Catalysed by o-succinylbenzoate synthase: ykfB (SAMEA4475696_0700).
Step 5: 2-Succinylbenzoate <=> 2-Succinylbenzoyl-CoA. ATP + 2-Succinylbenzoate + CoA <=> AMP + Diphosphate + 2-Succinylbenzoyl-CoA (R04030, EC 6.2.1.26). Catalysed by o-succinylbenzoate---CoA ligase: menE (SAMEA4475696_0693).
Step 6: 2-Succinylbenzoyl-CoA <=> 1,4-Dihydroxy-2-naphthoyl-CoA. 2-Succinylbenzoyl-CoA <=> 1,4-Dihydroxy-2-naphthoyl-CoA + H2O (R07263, EC 4.1.3.36). Catalysed by naphthoate synthase: menB (SAMEA4475696_0696).
Step 7: 1,4-Dihydroxy-2-naphthoyl-CoA <=> 1,4-Dihydroxy-2-naphthoate. Reaction R07262. No gene is listed for this step.
Step 8: 1,4-Dihydroxy-2-naphthoate + all-trans-Polyprenyl diphosphate <=> Demethylmenaquinol. all-trans-Polyprenyl diphosphate + 1,4-Dihydroxy-2-naphthoate <=> Demethylmenaquinol + Diphosphate + CO2 (R10757, EC 2.5.1.74). Catalysed by 1,4-dihydroxy-2-naphthoate polyprenyltransferase: menA (SAMEA4475696_0691).
Step 9: Demethylmenaquinol <=> Menaquinol. Demethylmenaquinol + S-Adenosyl-L-methionine <=> Menaquinol + S-Adenosyl-L-homocysteine (R09736, EC 2.1.1.163). Catalysed by demethylmenaquinone methyltransferase / 2-methoxy-6-polyprenyl-1,4-benzoquinol methylase: ubiE (SAMEA4475696_2134).

Reaction sequence 46 (genes listed for only part of it)
Step 1: Phosphoenolpyruvate + D-Erythrose 4-phosphate <=> 2-Dehydro-3-deoxy-D-arabino-heptonate 7-phosphate. Phosphoenolpyruvate + D-Erythrose 4-phosphate + H2O <=> 2-Dehydro-3-deoxy-D-arabino-heptonate 7-phosphate + Orthophosphate (R01826, EC 2.5.1.54). Catalysed by 3-deoxy-7-phosphoheptulonate synthase: aroH (SAMEA4475696_1902).
Step 2: 2-Dehydro-3-deoxy-D-arabino-heptonate 7-phosphate <=> 3-Dehydroquinate. 2-Dehydro-3-deoxy-D-arabino-heptonate 7-phosphate <=> 3-Dehydroquinate + Orthophosphate (R03083, EC 4.2.3.4). Catalysed by 3-dehydroquinate synthase: aroB (SAMEA4475696_1244).
Step 3: 3-Dehydroquinate <=> 3-Dehydroshikimate. 3-Dehydroquinate <=> 3-Dehydroshikimate + H2O (R03084, EC 4.2.1.10). Catalysed by 3-dehydroquinate dehydratase I: aroD (SAMEA4475696_0522).
Step 4: 3-Dehydroshikimate <=> Shikimate. Reaction R02413. No gene is listed for this step.
Step 5: Shikimate <=> Shikimate 3-phosphate. ATP + Shikimate <=> ADP + Shikimate 3-phosphate (R02412, EC 2.7.1.71). Catalysed by shikimate kinase: aroK (SAMEA4475696_1243).
Step 6: Shikimate 3-phosphate <=> 5-O-(1-Carboxyvinyl)-3-phosphoshikimate. Phosphoenolpyruvate + Shikimate 3-phosphate <=> Orthophosphate + 5-O-(1-Carboxyvinyl)-3-phosphoshikimate (R03460, EC 2.5.1.19). Catalysed by 3-phosphoshikimate 1-carboxyvinyltransferase: aroA (SAMEA4475696_1954).
Step 7: 5-O-(1-Carboxyvinyl)-3-phosphoshikimate <=> Chorismate. 5-O-(1-Carboxyvinyl)-3-phosphoshikimate <=> Chorismate + Orthophosphate (R01714, EC 4.2.3.5). Catalysed by chorismate synthase: aroC (SAMEA4475696_1242).

Reaction sequence 47
Step 1: Chorismate <=> Anthranilate. Chorismate + Ammonia <=> Anthranilate + Pyruvate + H2O (R00985, EC 4.1.3.27). Catalysed by anthranilate synthase component I: trpE (SAMEA4475696_1823). Alternatively: Chorismate + L-Glutamine <=> Anthranilate + Pyruvate + L-Glutamate (R00986, EC 4.1.3.27). Catalysed by anthranilate synthase component I: trpE.
Step 2: Anthranilate <=> N-(5-Phospho-D-ribosyl)anthranilate. N-(5-Phospho-D-ribosyl)anthranilate + Diphosphate <=> Anthranilate + 5-Phospho-alpha-D-ribose 1-diphosphate (R01073, EC 2.4.2.18). Catalysed by anthranilate phosphoribosyltransferase: trpD (SAMEA4475696_1908).
Step 3: N-(5-Phospho-D-ribosyl)anthranilate <=> 1-(2-Carboxyphenylamino)-1-deoxy-D-ribulose 5-phosphate (R03509, EC 5.3.1.24). Catalysed by phosphoribosylanthranilate isomerase: trpF (SAMEA4475696_0472).
Step 4: 1-(2-Carboxyphenylamino)-1-deoxy-D-ribulose 5-phosphate <=> Indoleglycerol phosphate. 1-(2-Carboxyphenylamino)-1-deoxy-D-ribulose 5-phosphate <=> Indoleglycerol phosphate + CO2 + H2O (R03508, EC 4.1.1.48). Catalysed by indole-3-glycerol phosphate synthase: trpC (SAMEA4475696_1820).
Step 5: Indoleglycerol phosphate <=> L-Tryptophan. L-Serine + Indoleglycerol phosphate <=> L-Tryptophan + D-Glyceraldehyde 3-phosphate + H2O (R02722, EC 4.2.1.20). Catalysed by tryptophan synthase alpha chain: trpA (SAMEA4475696_1818); tryptophan synthase beta chain: trpB (SAMEA4475696_1819).

Reaction sequence 48
Step 1: L-Glutamine <=> Carbamoyl phosphate. 2 ATP + L-Glutamine + HCO3- + H2O <=> 2 ADP + Orthophosphate + L-Glutamate + Carbamoyl phosphate (R00575, EC 6.3.5.5). Catalysed by carbamoyl-phosphate synthase large subunit: carB (SAMEA4475696_1261); carbamoyl-phosphate synthase small subunit: carA (SAMEA4475696_1260).
Step 2: Carbamoyl phosphate <=> N-Carbamoyl-L-aspartate. Carbamoyl phosphate + L-Aspartate <=> Orthophosphate + N-Carbamoyl-L-aspartate (R01397, EC 2.1.3.2). Catalysed by aspartate carbamoyltransferase catalytic subunit: pyrB (SAMEA4475696_1258).
Step 3: N-Carbamoyl-L-aspartate <=> (S)-Dihydroorotate. (S)-Dihydroorotate + H2O <=> N-Carbamoyl-L-aspartate (R01993, EC 3.5.2.3). Catalysed by dihydroorotase: pyrC (SAMEA4475696_1259).
Step 4: (S)-Dihydroorotate <=> Orotate. (S)-Dihydroorotate + NAD+ <=> Orotate + H+ + NADH (R01869, EC 1.3.1.14). Catalysed by dihydroorotate dehydrogenase electron transfer subunit: pyrK (SAMEA4475696_1262); dihydroorotate dehydrogenase (NAD+) catalytic subunit: pyrD (SAMEA4475696_1263).
Step 5: Orotate + 5-Phospho-alpha-D-ribose 1-diphosphate <=> Orotidine 5'-phosphate. Orotidine 5'-phosphate + Diphosphate <=> Orotate + 5-Phospho-alpha-D-ribose 1-diphosphate (R01870, EC 2.4.2.10). Catalysed by orotate phosphoribosyltransferase: pyrE (SAMEA4475696_2377).
Step 6: Orotidine 5'-phosphate <=> UMP. Orotidine 5'-phosphate <=> UMP + CO2 (R00965, EC 4.1.1.23). Catalysed by orotidine-5'-phosphate decarboxylase: SAMEA4475696_1264.

Reaction sequence 49 (genes listed for only part of it)
Step 1: D-Glucose 1-phosphate <=> ADP-glucose. Reaction R00948 (glgC), as in step 3 of reaction sequence 22.
Step 2: ADP-glucose <=> Amylose. Reaction R02421. No gene is listed for this step.
Step 3: Amylose <=> Starch. Reaction R02110 (glgB), as in step 5 of reaction sequence 22.
Step 4: Starch <=> Maltodextrin. Starch + n H2O <=> (n+1) Maltodextrin (R11261, EC 3.2.1.68). Catalysed by isoamylase: iam (SAMEA4475696_0517), glgX_1 (SAMEA4475696_0985), glgX_2 (SAMEA4475696_1618).
Step 5: Maltodextrin <=> 1-alpha-D-[(1->4)-alpha-D-Glucosyl](n-1)-alpha-D-glucopyranoside (R01824, EC 5.4.99.15). Catalysed by (1->4)-alpha-D-glucan 1-alpha-D-glucosylmutase: treY (SAMEA4475696_0865).
Step 6: 1-alpha-D-[(1->4)-alpha-D-Glucosyl](n-1)-alpha-D-glucopyranoside <=> alpha,alpha-Trehalose. 1-alpha-D-[(1->4)-alpha-D-Glucosyl](n-1)-alpha-D-glucopyranoside + H2O <=> alpha,alpha-Trehalose + Maltodextrin (R11256, EC 3.2.1.141). Catalysed by maltooligosyltrehalose trehalohydrolase: treZ (SAMEA4475696_0866).

Reaction sequence 50 (genes listed for only part of it)
Step 1: Ascorbate <=> L-Ascorbate 6-phosphate. Protein N(pi)-phospho-L-histidine + Ascorbate <=> Protein histidine + L-Ascorbate 6-phosphate (R07671, EC 2.7.1.194). Catalysed by ascorbate PTS system EIIA or EIIAB component: ulaC (SAMEA4475696_1768); ascorbate PTS system EIIC component: ulaA (SAMEA4475696_1767).
Step 2: L-Ascorbate 6-phosphate <=> 3-Dehydro-L-gulonate 6-phosphate. L-Ascorbate 6-phosphate + H2O <=> 3-Dehydro-L-gulonate 6-phosphate (R07677, EC 3.1.1.-). Catalysed by L-ascorbate 6-phosphate lactonase: ulaG (SAMEA4475696_1433).
Step 3: 3-Dehydro-L-gulonate 6-phosphate <=> L-Xylulose 5-phosphate. 3-Dehydro-L-gulonate 6-phosphate + H+ <=> L-Xylulose 5-phosphate + CO2 (R07125, EC 4.1.1.85). Catalysed by 3-dehydro-L-gulonate-6-phosphate decarboxylase: ulaD (SAMEA4475696_1429).
Step 4: L-Xylulose 5-phosphate <=> L-Ribulose 5-phosphate. Reaction R03244. No gene is listed for this step.
Step 5: L-Ribulose 5-phosphate <=> D-Xylulose 5-phosphate (R05850, EC 5.1.3.4). Catalysed by L-ribulose-5-phosphate 4-epimerase: ulaE (SAMEA4475696_1430).

Reaction sequence 51 (genes listed for only part of it)
Step 1: GTP <=> (8S)-3',8-Cyclo-7,8-dihydroguanosine 5'-triphosphate. GTP + S-Adenosyl-L-methionine + Reduced acceptor <=> (8S)-3',8-Cyclo-7,8-dihydroguanosine 5'-triphosphate + 5'-Deoxyadenosine + L-Methionine + Acceptor (R09394, EC 4.1.99.22). Catalysed by GTP 3',8-cyclase: moaA (SAMEA4475696_1751).
Step 2: (8S)-3',8-Cyclo-7,8-dihydroguanosine 5'-triphosphate <=> Precursor Z. (8S)-3',8-Cyclo-7,8-dihydroguanosine 5'-triphosphate + H2O <=> Precursor Z + Diphosphate (R11372, EC 4.6.1.17). Catalysed by cyclic pyranopterin monophosphate synthase: moaC (SAMEA4475696_2221).
Step 3: Precursor Z <=> Molybdopterin. Precursor Z + 2 Thiocarboxy-[sulfur-carrier protein] <=> Molybdopterin + 2 Sulfur-carrier protein (R09395, EC 2.8.1.12). Catalysed by molybdopterin synthase catalytic subunit: moaE1 (SAMEA4475696_1965).
Step 4: Molybdopterin <=> Adenylated molybdopterin. Reaction R09726. No gene is listed for this step.
Step 5: Adenylated molybdopterin <=> Molybdoenzyme molybdenum cofactor. Adenylated molybdopterin + Molybdate <=> Molybdoenzyme molybdenum cofactor + AMP + H2O (R09735, EC 2.10.1.1). Catalysed by molybdopterin molybdotransferase: moeA (SAMEA4475696_2222).

Reaction sequence 52 (genes listed for only part of it)
Step 1: AMP <=> IMP. Reaction R00181. No gene is listed for this step.
Step 2: IMP <=> Inosine. IMP + H2O <=> Inosine + Orthophosphate (R01126, EC 3.1.3.5). Catalysed by 5'-nucleotidase: yhcR (SAMEA4475696_0290).
Step 3: From the substrate of step 1: AMP <=> Adenosine. AMP + H2O <=> Adenosine + Orthophosphate (R00183, EC 3.1.3.5). Catalysed by 5'-nucleotidase: yhcR.
Step 4: Adenosine <=> Inosine. Adenosine + H2O <=> Inosine + Ammonia (R01560, EC 3.5.4.4). Catalysed by adenosine deaminase: SAMEA4475696_2081; purine-nucleoside/S-methyl-5'-thioadenosine phosphorylase / adenosine deaminase: yfiH (SAMEA4475696_1172).
Step 5: Inosine <=> Hypoxanthine. Inosine + Orthophosphate <=> Hypoxanthine + alpha-D-Ribose 1-phosphate (R01863, EC 2.4.2.1). Catalysed by purine-nucleoside phosphorylase: deoD (SAMEA4475696_1018); purine-nucleoside/S-methyl-5'-thioadenosine phosphorylase / adenosine deaminase: yfiH.
Step 6: Hypoxanthine <=> Xanthine. Reaction R01768 or R01769. No gene is listed for this step.
Step 7: Xanthine <=> Urate. Reaction R02103 or R02107. No gene is listed for this step.

Reaction sequence 53 (genes listed for only part of it)
Step 1: L-Glutamate <=> 4-Aminobutanoate. Reaction R00261. No gene is listed for this step.
Step 2: 4-Aminobutanoate <=> Succinate semialdehyde. 4-Aminobutanoate + 2-Oxoglutarate <=> Succinate semialdehyde + L-Glutamate (R01648, EC 2.6.1.19). Catalysed by 4-aminobutyrate aminotransferase / (S)-3-amino-2-methylpropionate transaminase / 5-aminovalerate transaminase: gabT (SAMEA4475696_0860).
Step 3: Succinate semialdehyde <=> Succinate. Succinate semialdehyde + NAD+ + H2O <=> Succinate + NADH + H+ (R00713, EC 1.2.1.16). Catalysed by succinate-semialdehyde dehydrogenase / glutarate-semialdehyde dehydrogenase: gabD1 (SAMEA4475696_0205), gabD (SAMEA4475696_0309). Alternatively: Succinate semialdehyde + NADP+ + H2O <=> Succinate + NADPH + H+ (R00714, EC 1.2.1.16, 1.2.1.79). Catalysed by succinate-semialdehyde dehydrogenase / glutarate-semialdehyde dehydrogenase: gabD1, gabD.

Reaction sequence 54 (genes listed for only part of it)
Step 1: Glycine + NAD+ <=> ADP-5-ethyl-4-methylthiazole-2-carboxylate. Reaction R12026. No gene is listed for this step.
Step 2: ADP-5-ethyl-4-methylthiazole-2-carboxylate <=> 2-(2-Carboxy-4-methylthiazol-5-yl)ethyl phosphate. Reaction R10711. No gene is listed for this step.
Step 3: New starting compound: Aminoimidazole ribotide <=> 4-Amino-2-methyl-5-(phosphooxymethyl)pyrimidine. Reaction R03472. No gene is listed for this step.
Step 4: 4-Amino-2-methyl-5-(phosphooxymethyl)pyrimidine <=> 4-Amino-5-hydroxymethyl-2-methylpyrimidine diphosphate. Reaction R04509 (thiD), as in step 3 of reaction sequence 26.
Step 5: 4-Amino-5-hydroxymethyl-2-methylpyrimidine diphosphate + 2-(2-Carboxy-4-methylthiazol-5-yl)ethyl phosphate <=> Thiamin monophosphate. 4-Amino-5-hydroxymethyl-2-methylpyrimidine diphosphate + 2-(2-Carboxy-4-methylthiazol-5-yl)ethyl phosphate <=> Thiamin monophosphate + Diphosphate + CO2 (R10712, EC 2.5.1.3). Catalysed by thiamine-phosphate pyrophosphorylase: thiE_1, thiE_2.
Step 6: Thiamin monophosphate <=> Thiamin diphosphate. ATP + Thiamin monophosphate <=> ADP + Thiamin diphosphate (R00617, EC 2.7.4.16). Catalysed by thiamine-monophosphate kinase: thiL (SAMEA4475696_1046).

Reaction sequence 55 (genes listed for only part of it)
Step 1: L-Methionine <=> S-Adenosyl-L-methionine. Orthophosphate + Diphosphate + S-Adenosyl-L-methionine <=> ATP + L-Methionine + H2O (R00177, EC 2.5.1.6). Catalysed by S-adenosylmethionine synthetase: metK (SAMEA4475696_1270).
Step 2: S-Adenosyl-L-methionine <=> S-Adenosyl-L-homocysteine. Reaction R04858. No gene is listed for this step.
Step 3: S-Adenosyl-L-homocysteine <=> L-Homocysteine. S-Adenosyl-L-homocysteine + H2O <=> Adenosine + L-Homocysteine (R00192, EC 3.13.2.1). Catalysed by adenosylhomocysteinase: ahcY (SAMEA4475696_1311).
Step 4: L-Serine + L-Homocysteine <=> L-Cystathionine. Reaction R01290. No gene is listed for this step.

Reaction sequence 56
Step 1: Starch <=> D-Glucose 1-phosphate. Starch + Orthophosphate <=> Amylose + D-Glucose 1-phosphate (R02111, EC 2.4.1.1). Catalysed by glycogen phosphorylase: malP (SAMEA4475696_2347); 4-alpha-glucanotransferase: malQ (SAMEA4475696_1403).
Step 2: D-Glucose 1-phosphate <=> D-Glucose 6-phosphate (R08639, EC 5.4.2.2). Catalysed by phosphoglucomutase: pgm.

Reaction sequence 57 (genes listed for only part of it)
Step 1: GMP <=> Guanosine. GMP + H2O <=> Guanosine + Orthophosphate (R01227, EC 3.1.3.5). Catalysed by 5'-nucleotidase: yhcR.
Step 2: Guanosine <=> Guanine. Guanosine + Orthophosphate <=> Guanine + alpha-D-Ribose 1-phosphate (R02147, EC 2.4.2.1). Catalysed by purine-nucleoside phosphorylase: deoD; purine-nucleoside/S-methyl-5'-thioadenosine phosphorylase / adenosine deaminase: yfiH.
Step 3: Guanine <=> Xanthine. Reaction R01676. No gene is listed for this step.
Step 4: Xanthine <=> Urate. Reaction R02103 or R02107. No gene is listed for this step.

Reaction sequence 58 (genes listed for only part of it)
Step 1: Lycopene <=> gamma-Carotene (R05341, EC 5.5.1.19). Catalysed by lycopene beta-cyclase: crtL (SAMEA4475696_0723).
Step 2: gamma-Carotene <=> beta-Carotene (R03824, EC 5.5.1.19). Catalysed by lycopene beta-cyclase: crtL.
Step 3: beta-Carotene => beta-Cryptoxanthin. Reaction R07558. No gene is listed for this step.
Step 4: beta-Cryptoxanthin => Zeaxanthin. Reaction R07559. No gene is listed for this step.

Further reactions
  Butyryl-[acp] + Malonyl-[acyl-carrier protein] <=> 3-Oxohexanoyl-[acp]. Butyryl-[acp] + Malonyl-[acyl-carrier protein] <=> 3-Oxohexanoyl-[acp] + CO2 + Acyl-carrier protein (R04952, EC 2.3.1.179). Catalysed by 3-oxoacyl-[acyl-carrier-protein] synthase II: kasB.
  Hexanoyl-[acp] + Malonyl-[acyl-carrier protein] <=> 3-Oxooctanoyl-[acp]. Hexanoyl-[acp] + Malonyl-[acyl-carrier protein] <=> 3-Oxooctanoyl-[acp] + CO2 + Acyl-carrier protein (R04957, EC 2.3.1.179). Catalysed by 3-oxoacyl-[acyl-carrier-protein] synthase II: kasB.
  Octanoyl-[acp] + Malonyl-[acyl-carrier protein] <=> 3-Oxodecanoyl-[acp]. Octanoyl-[acp] + Malonyl-[acyl-carrier protein] <=> 3-Oxodecanoyl-[acp] + CO2 + Acyl-carrier protein (R04960, EC 2.3.1.179). Catalysed by 3-oxoacyl-[acyl-carrier-protein] synthase II: kasB.
  Decanoyl-[acp] + Malonyl-[acyl-carrier protein] <=> 3-Oxododecanoyl-[acp]. Decanoyl-[acp] + Malonyl-[acyl-carrier protein] <=> 3-Oxododecanoyl-[acp] + CO2 + Acyl-carrier protein (R04963, EC 2.3.1.179). Catalysed by 3-oxoacyl-[acyl-carrier-protein] synthase II: kasB.
  Dodecanoyl-[acyl-carrier protein] + Malonyl-[acyl-carrier protein] <=> 3-Oxotetradecanoyl-[acp]. Dodecanoyl-[acyl-carrier protein] + Malonyl-[acyl-carrier protein] <=> 3-Oxotetradecanoyl-[acp] + CO2 + Acyl-carrier protein (R04726, EC 2.3.1.179). Catalysed by 3-oxoacyl-[acyl-carrier-protein] synthase II: kasB.
  Tetradecanoyl-[acp] + Malonyl-[acyl-carrier protein] <=> 3-Oxohexadecanoyl-[acp]. Tetradecanoyl-[acp] + Malonyl-[acyl-carrier protein] <=> 3-Oxohexadecanoyl-[acp] + CO2 + Acyl-carrier protein (R04968, EC 2.3.1.179). Catalysed by 3-oxoacyl-[acyl-carrier-protein] synthase II: kasB.
  3-Oxopropanoate <=> 3-Hydroxypropanoate. 3-Hydroxypropanoate + NADP+ <=> 3-Oxopropanoate + NADPH + H+ (R09289, EC 1.1.1.-). Catalysed by 3-hydroxypropanoate dehydrogenase: rutE (SAMEA4475696_0012).
  3-Methylfumaryl-CoA <=> (3S)-Citramalyl-CoA. 3-Methylfumaryl-CoA + H2O <=> (3S)-Citramalyl-CoA (R09282, EC 4.2.1.153). Catalysed by 3-methylfumaryl-CoA hydratase: SAMEA4475696_1392.
  Long-chain trans-2-enoyl-[acyl-carrier protein] => Long-chain acyl-[acyl-carrier protein]. Long-chain acyl-[acyl-carrier protein] + NAD+ <=> Long-chain trans-2-enoyl-[acyl-carrier protein] + NADH + H+ (R13261, EC 1.3.1.118). Catalysed by meromycolic acid enoyl-[acyl-carrier protein] reductase: inhA (SAMEA4475696_1748).
  Very-long-chain trans-2-enoyl-[acyl-carrier protein] => Very-long-chain acyl-[acyl-carrier protein]. Very-long-chain acyl-[acyl-carrier protein] + NAD+ <=> Very-long-chain trans-2-enoyl-[acyl-carrier protein] + NADH + H+ (R13265, EC 1.3.1.118). Catalysed by meromycolic acid enoyl-[acyl-carrier protein] reductase: inhA.
  Ultra-long-chain mono-unsaturated trans-2-enoyl-[acyl-carrier protein] <=> Ultra-long-chain mono-unsaturated acyl-[acyl-carrier protein]. Ultra-long-chain mono-unsaturated acyl-[acyl-carrier protein] + NAD+ <=> Ultra-long-chain mono-unsaturated trans-2-enoyl-[acyl-carrier protein] + NADH + H+ (R13269, EC 1.3.1.118). Catalysed by meromycolic acid enoyl-[acyl-carrier protein] reductase: inhA.
  Ultra-long-chain di-unsaturated trans-2-enoyl-[acyl-carrier protein] <=> Ultra-long-chain di-unsaturated acyl-[acyl-carrier protein]. Ultra-long-chain di-unsaturated acyl-[acyl-carrier protein] + NAD+ <=> Ultra-long-chain di-unsaturated trans-2-enoyl-[acyl-carrier protein] + NADH + H+ (R13273, EC 1.3.1.118). Catalysed by meromycolic acid enoyl-[acyl-carrier protein] reductase: inhA.
  (2S)-Ethylmalonyl-CoA <=> (2R)-Ethylmalonyl-CoA (R09979, EC 5.1.99.1). Catalysed by methylmalonyl-CoA/ethylmalonyl-CoA epimerase: gloA.
  2-Oxoglutarate <=> L-Glutamate. L-Glutamate + NADP+ + H2O <=> 2-Oxoglutarate + Ammonia + NADPH + H+ (R00248, EC 1.4.1.13). Catalysed by glutamate synthase (NADPH) large chain: gltB (SAMEA4475696_1814); glutamate synthase (NADPH) small chain: gltD (SAMEA4475696_1813).
  D-Erythrose 4-phosphate + Glycerone phosphate <=> Sedoheptulose 1,7-bisphosphate. Sedoheptulose 1,7-bisphosphate <=> Glycerone phosphate + D-Erythrose 4-phosphate (R01829, EC 4.1.2.13). Catalysed by fructose-bisphosphate aldolase, class II: fba.
  5'-Methylthioadenosine <=> S-Methyl-5-thio-D-ribose 1-phosphate. 5'-Methylthioadenosine + Orthophosphate <=> Adenine + S-Methyl-5-thio-D-ribose 1-phosphate (R01402, EC 2.4.2.28). Catalysed by purine-nucleoside/S-methyl-5'-thioadenosine phosphorylase / adenosine deaminase: yfiH.
  Cobalt-sirohydrochlorin <=> Cobalt-factor III. Cobalt-sirohydrochlorin + S-Adenosyl-L-methionine <=> Cobalt-factor III + S-Adenosyl-L-homocysteine (R05808, EC 2.1.1.151). Catalysed by precorrin-2 C20-methyltransferase / precorrin-3B C17-methyltransferase: cobI.
  Cobalt-precorrin 4 <=> Cobalt-precorrin 5A. Cobalt-precorrin 4 + S-Adenosyl-L-methionine <=> Cobalt-precorrin 5A + S-Adenosyl-L-homocysteine (R05810, EC 2.1.1.271). Catalysed by precorrin-4/cobalt-precorrin-4 C11-methyltransferase: cobM.
  Cobalt-precorrin 6 <=> Cobalt-dihydro-precorrin 6. Cobalt-precorrin 6 + NADH + H+ <=> Cobalt-dihydro-precorrin 6 + NAD+ (R05812, EC 1.3.1.106). Catalysed by precorrin-6A/cobalt-precorrin-6A reductase: cobK.
  Cobalt-dihydro-precorrin 6 <=> Cobalt-precorrin 7. Cobalt-dihydro-precorrin 6 + S-Adenosyl-L-methionine <=> Cobalt-precorrin 7 + S-Adenosyl-L-homocysteine + CO2 (R07774, EC 2.1.1.196). Catalysed by precorrin-6B C5,15-methyltransferase / cobalt-precorrin-6B C5,C15-methyltransferase: cobL.
  Cobalt-precorrin 7 <=> Cobalt-precorrin 8. Cobalt-precorrin 7 + S-Adenosyl-L-methionine <=> Cobalt-precorrin 8 + S-Adenosyl-L-homocysteine (R07775, EC 2.1.1.289). Catalysed by precorrin-6B C5,15-methyltransferase / cobalt-precorrin-6B C5,C15-methyltransferase: cobL.
  Cobalt-precorrin 8 <=> Cobyrinate (R05814, EC 5.4.99.60). Catalysed by precorrin-8X/cobalt-precorrin-8 methylmutase: cobH.
  Cobyrinate <=> Cob(II)yrinate a,c diamide. Cobyrinate + 2 L-Glutamine + 2 ATP + 2 H2O <=> Cob(II)yrinate a,c diamide + 2 L-Glutamate + 2 ADP + 2 Orthophosphate (R05815, EC 6.3.5.11). Catalysed by cobyrinic acid a,c-diamide synthase: cobB.
  Dolichyl phosphate D-mannose + [Protein]-L-serine <=> (Man)1 (Ser/Thr)1. Dolichyl phosphate D-mannose + [Protein]-L-serine <=> Dolichyl phosphate + G13027 (R07620, EC 2.4.1.109). Catalysed by dolichyl-phosphate-mannose-protein mannosyltransferase: SAMEA4475696_2216.
  5-Aminopentanoate <=> 5-Oxopentanoate. 5-Aminopentanoate + 2-Oxoglutarate <=> 5-Oxopentanoate + L-Glutamate (R02274, EC 2.6.1.48). Catalysed by 4-aminobutyrate aminotransferase / (S)-3-amino-2-methylpropionate transaminase / 5-aminovalerate transaminase: gabT.
  5-Oxopentanoate <=> Glutarate. 5-Oxopentanoate + NAD+ + H2O <=> Glutarate + NADH + H+ (R02401, EC 1.2.1.20). Catalysed by succinate-semialdehyde dehydrogenase / glutarate-semialdehyde dehydrogenase: gabD1, gabD.
  (S)-2-Hydroxyglutarate <=> 2-Oxoglutarate. (S)-2-Hydroxyglutarate + Quinone <=> 2-Oxoglutarate + Hydroquinone (R12217, EC 1.1.5.13). Catalysed by (S)-2-hydroxyglutarate dehydrogenase: lhgO (SAMEA4475696_0715).
  N-(5'-Phospho-D-1'-ribulosylformimino)-5-amino-1-(5''-phospho-D-ribosyl)-4-imidazolecarboxamide <=> D-erythro-1-(Imidazol-4-yl)glycerol 3-phosphate. N-(5'-Phospho-D-1'-ribulosylformimino)-5-amino-1-(5''-phospho-D-ribosyl)-4-imidazolecarboxamide + L-Glutamine <=> D-erythro-1-(Imidazol-4-yl)glycerol 3-phosphate + 1-(5'-Phosphoribosyl)-5-amino-4-imidazolecarboxamide + L-Glutamate (R04558, EC 4.3.2.10). Catalysed by imidazole glycerol-phosphate synthase subunit HisH: hisH (SAMEA4475696_1188).
  3-(Imidazol-4-yl)-2-oxopropyl phosphate <=> L-Histidinol phosphate. L-Histidinol phosphate + 2-Oxoglutarate <=> 3-(Imidazol-4-yl)-2-oxopropyl phosphate + L-Glutamate (R03243, EC 2.6.1.9). Catalysed by histidinol-phosphate aminotransferase: pat (SAMEA4475696_0555), cobD (SAMEA4475696_1929).
  L-Histidinol phosphate <=> L-Histidinol. L-Histidinol phosphate + H2O <=> L-Histidinol + Orthophosphate (R03013, EC 3.1.3.15). Catalysed by histidinol-phosphatase: hisN (SAMEA4475696_1956).
  D-Glycerate <=> 2-Phospho-D-glycerate. D-Glycerate + ATP <=> 2-Phospho-D-glycerate + ADP (R08572, EC 2.7.1.165). Catalysed by glycerate 2-kinase: glxK_1 (SAMEA4475696_0787), glxK_2 (SAMEA4475696_1924).
  Malonyl-[acp] methyl ester <=> 3-Ketoglutaryl-[acp] methyl ester. Malonyl-[acp] methyl ester + Malonyl-[acyl-carrier protein] <=> 3-Ketoglutaryl-[acp] methyl ester + CO2 + Acyl-carrier protein (R10115, EC 2.3.1.179). Catalysed by 3-oxoacyl-[acyl-carrier-protein] synthase II: kasB.
  Glutaryl-[acp] methyl ester <=> 3-Ketopimeloyl-[acp] methyl ester. Glutaryl-[acp] methyl ester + Malonyl-[acyl-carrier protein] <=> 3-Ketopimeloyl-[acp] methyl ester + CO2 + Acyl-carrier protein (R10119, EC 2.3.1.179). Catalysed by 3-oxoacyl-[acyl-carrier-protein] synthase II: kasB.
  1-Deoxy-D-xylulose 5-phosphate + Iminoglycine + Thiocarboxy-[sulfur-carrier protein] <=> 2-[(2R,5Z)-2-Carboxy-4-methylthiazol-5(2H)-ylidene]ethyl phosphate. 1-Deoxy-D-xylulose 5-phosphate + Iminoglycine + Thiocarboxy-[sulfur-carrier protein] <=> 2-[(2R,5Z)-2-Carboxy-4-methylthiazol-5(2H)-ylidene]ethyl phosphate + Sulfur-carrier protein + 2 H2O (R10247, EC 2.8.1.10). Catalysed by thiazole synthase: thiG (SAMEA4475696_0560).
  2-Methoxy-6-all-trans-polyprenyl-1,4-benzoquinol <=> 5-Methoxy-2-methyl-3-(all-trans-polyprenyl)benzene-1,4-diol. S-Adenosyl-L-methionine + 2-Methoxy-6-all-trans-polyprenyl-1,4-benzoquinol <=> S-Adenosyl-L-homocysteine + 5-Methoxy-2-methyl-3-(all-trans-polyprenyl)benzene-1,4-diol (R09737, EC 2.1.1.201). Catalysed by demethylmenaquinone methyltransferase / 2-methoxy-6-polyprenyl-1,4-benzoquinol methylase: ubiE.
  UDP-glucose <=> UDP-glucuronate. UDP-glucose + H2O + 2 NAD+ <=> UDP-glucuronate + 2 NADH + 2 H+ (R00286, EC 1.1.1.22). Catalysed by UDPglucose 6-dehydrogenase: ugd (SAMEA4475696_0049).
  trans-Cinnamate <=> cis-3-(3-Carboxyethenyl)-3,5-cyclohexadiene-1,2-diol. trans-Cinnamate + Oxygen + NADH + H+ <=> cis-3-(3-Carboxyethenyl)-3,5-cyclohexadiene-1,2-diol + NAD+ (R06783, EC 1.14.12.19). Catalysed by 3-phenylpropionate/trans-cinnamate dioxygenase ferredoxin reductase component: bedA (SAMEA4475696_0460); 3-phenylpropionate/trans-cinnamate dioxygenase ferredoxin component: bphA3 (SAMEA4475696_1776).
  L-Kynurenine <=> 3-Hydroxy-L-kynurenine. L-Kynurenine + Oxygen + NADPH + H+ <=> 3-Hydroxy-L-kynurenine + NADP+ + H2O (R01960, EC 1.14.13.9). Catalysed by kynurenine 3-monooxygenase: kmo (SAMEA4475696_2017).
  Nicotinate D-ribonucleotide <=> Deamino-NAD+. ATP + Nicotinate D-ribonucleotide <=> Diphosphate + Deamino-NAD+ (R03005, EC 2.7.7.18). Catalysed by nicotinate-nucleotide adenylyltransferase: nadD (SAMEA4475696_1155).
  Deamino-NAD+ <=> NAD+. ATP + Deamino-NAD+ + Ammonia <=> AMP + Diphosphate + NAD+ (R00189, EC 6.3.1.5). Catalysed by NAD+ synthase: nadE_1 (SAMEA4475696_0467), nadE_2 (SAMEA4475696_2190).
  (Z)-But-2-ene-1,2,3-tricarboxylate <=> (2S,3R)-3-Hydroxybutane-1,2,3-tricarboxylate. (2S,3R)-3-Hydroxybutane-1,2,3-tricarboxylate <=> (Z)-But-2-ene-1,2,3-tricarboxylate + H2O (R04425, EC 4.2.1.99). Catalysed by aconitate hydratase A / 2-methylisocitrate dehydratase: acnA.
  L-Leucine <=> 4-Methyl-2-oxopentanoate. L-Leucine + 2-Oxoglutarate <=> 4-Methyl-2-oxopentanoate + L-Glutamate (R01090, EC 2.6.1.42). Catalysed by branched-chain amino acid aminotransferase: ilvE.
  Pyruvate <=> L-Alanine. L-Alanine + 2-Oxoglutarate <=> Pyruvate + L-Glutamate (R00258, EC 2.6.1.2). Catalysed by alanine-synthesizing transaminase: aspC (SAMEA4475696_0424).
  N-Acetyl-L-citrulline <=> L-Citrulline. N-Acetyl-L-citrulline + H2O <=> Acetate + L-Citrulline (R09107, EC 3.5.1.16). Catalysed by acetylornithine deacetylase: argE (SAMEA4475696_0130).
  Anthraniloyl-CoA <=> 2-Methylquinolin-4-ol. Anthraniloyl-CoA + 2 Malonyl-CoA <=> 2-Methylquinolin-4-ol + 3 CO2 + 3 CoA (R12049, EC 2.3.1.-). Catalysed by acyl carrier protein: acpP (SAMEA4475696_1551).
  Indoleglycerol phosphate <=> Indole. Indoleglycerol phosphate <=> Indole + D-Glyceraldehyde 3-phosphate (R02340, EC 4.2.1.20). Catalysed by tryptophan synthase alpha chain: trpA; tryptophan synthase beta chain: trpB.

The pathway described above: Metabolic pathways - Dermatophilus congolensis
KEGG pathway dco01100
